phaeogem Thalassiosira pseudonana: vitamin E biosynthesis (tocopherols)
Organism: Thalassiosira pseudonana
6 reactions and 6 genes.

1. 4-hydroxyphenylpyruvate dioxygenase
   3-(4-hydroxyphenyl)pyruvate + dioxygen → CO2 + homogentisate  (cytosol)
   Genes: (THAPSDRAFT_32153) or (THAPS_35541) or (THAPSDRAFT_30969)

2. rxn07332
   S-adenosyl-L-methionine + 2-methyl-6-phytyl-1,4-benzoquinol → H+ + 2,3-dimethyl-6-phytyl-1,4-benzoquinol + S-adenosyl-L-homocysteine  (cytosol)
   Genes: (THAPSDRAFT_23931) or (THAPSDRAFT_37444)

3. tocopherol cyclase
   2,3-dimethyl-6-phytyl-1,4-benzoquinol → γ-tocopherol  (cytosol)
   Genes: THAPSDRAFT_263019

4. S-adenosyl-L-methionine:gamma-tocopherol 5-O-methyltransferase
   S-adenosyl-L-methionine + γ-tocopherol → S-adenosyl-L-homocysteine + α-tocopherol + H+  (cytosol)
   Genes: (THAPSDRAFT_23931) or (THAPSDRAFT_37444)

5. tocopherol cyclase
   2-methyl-6-phytyl-1,4-benzoquinol → δ-tocopherol  (cytosol)
   Genes: THAPSDRAFT_263019

6. rxn07335
   S-adenosyl-L-methionine + δ-tocopherol → S-adenosyl-L-homocysteine + β-tocopherol + H+  (cytosol)
   Genes: (THAPSDRAFT_23931) or (THAPSDRAFT_37444)